Base excision repair - Leptotrichia sp. oral taxon 212
KEGG pathway leo03410
Organism: Leptotrichia sp. oral taxon 212 (Prokaryotes > Bacteria > Fusobacteriota > Leptotrichia)
Projected from a reference pathway through KEGG orthologs, so not all of it need apply to this organism.
Only part of this genome's gene assignments is listed here.
Class: Genetic Information Processing > Replication and repair

Genes
- AMK43_07640: uracil-DNA glycosylase [K03648; EC 3.2.2.27]
- AMK43_00080: 3-methyladenine DNA glycosylase [K03652; EC 3.2.2.21]
